One subsystem of Draft_meliloti_refined_model (diCenzo-GC/Tn-Core), a genome-scale metabolic model of an organism or community that the file does not name: 9 reactions and 17 genes.
The model file names no subsystems; reactions are grouped by the subsystem or pathway that their identifiers have in BiGG, VMH, KEGG or MetaCyc, so a group may be only a fragment of its pathway.

1. D-Galactonate hydro-lyase, EC 4.2.1.6
   D-Galactonate → H2O + 2-Dehydro-3-deoxy-D-galactonate  (cytosol)
   Genes: smc00884 or smc00884
   Note: PROTEIN_ASSOCIATION:(smc00884 or smc00884)

2. ATP:2-dehydro-3-deoxy-galactonokinase, EC 2.7.1.178, 2.7.1.58
   ATP + 2-Dehydro-3-deoxy-D-galactonate ⇌ H+ + ADP + 2-Dehydro-3-deoxy-D-galactonate 6-phosphate  (cytosol)
   Genes: smc00881 or sma0705
   Note: PROTEIN_ASSOCIATION:(smc00881 or sma0705)

3. 2 dehydro 3 deoxy D galactonate 6 phosphate D glyceraldehyde 3 phosphate lyase pyruvate forming, EC 4.1.2.21, 4.1.2.55
   2-Dehydro-3-deoxy-D-galactonate 6-phosphate ⇌ Pyruvate + Glyceraldehyde3-phosphate  (cytosol)
   Genes: smc00882 or smc00463
   Note: PROTEIN_ASSOCIATION:(smc00882 or smc00463)

4. UDPglucose 4-epimerase, EC 5.1.3.2
   UDP-glucose ⇌ UDP-galactose  (cytosol)
   Genes: sma0715 or smb20942 or smb21060 or smc01324 or smc03963 or smb21228 or smb20459 or smc04145 or smc02252
   Note: PROTEIN_ASSOCIATION:(sma0715 or smb20942 or smb21060 or smc01324 or smc03963 or smb21228 or smb20459 or smc04145 or smc02252)

5. Galactitol-1-phosphate:NAD oxidoreductase, EC 1.1.1.-, 1.1.1.251
   NAD + Galactitol 1-phosphate ⇌ H+ + NADH + D-Tagatose 6-phosphate  (cytosol)
   Genes: smb20853 or smb20853
   Note: PROTEIN_ASSOCIATION:(smb20853 or smb20853)

6. a-galactosidase (stachyose), EC 3.2.1.22
   H2O + Stachyose → Galactose + Melitose  (cytosol)
   Genes: smb21648 or smb21643
   Note: PROTEIN_ASSOCIATION:(smb21648 or smb21643)

7. melibiose galactohydrolase, EC 3.2.1.22
   H2O + Melibiose ⇌ D-Glucose + Galactose  (cytosol)
   Genes: smb21643 or smb21648
   Note: PROTEIN_ASSOCIATION:(smb21643 or smb21648)

8. Raffinose galactohydrolase, EC 3.2.1.22
   H2O + Melitose → Sucrose + Galactose  (cytosol)
   Genes: smb21643 or smb21648
   Note: PROTEIN_ASSOCIATION:(smb21643 or smb21648)

9. rxn03838, EC 3.2.1.22
   H2O + Manninotriose → Melibiose + Galactose  (cytosol)
   Genes: smb21643 or smb21648
   Note: PROTEIN_ASSOCIATION:(smb21643 or smb21648)

Genes: smc00884, sma0715, smb20942, smb21060, smc01324, smc03963, smb21228, smb20459, smc04145, smc02252, smc00881, sma0705, smb21643, smb21648, smb20853, smc00882, smc00463

Subsystem: Galactose metabolism